PWY-8187 in an organism or community that the file does not name
Subsystem of DF (cumbof/muODE), a genome-scale metabolic model of an organism or community that the file does not name. It holds 8 reactions and 2 genes.

- H2O + L-Arginine => NH3 + Citrulline in the cytosol. L-Arginine iminohydrolase (EC 3.5.3.6), no gene assigned.
- Carbamoylphosphate + Ornithine => Phosphate + H+ + Citrulline in the cytosol. Carbamoyl-phosphate:L-ornithine carbamoyltransferase (EC 2.1.3.3), encoded by CP102279_1_2696.
- NAD + trans-4-Hydroxy-L-proline => 2 H+ + NADH + 3-Hydroxy-L-1-pyrroline-5-carboxylate in the cytosol. trans-4-Hydroxy-L-proline:NAD+ 5-oxidoreductase (EC 1.5.1.2), encoded by CP102279_1_512.
- NADP + trans-4-Hydroxy-L-proline => 2 H+ + NADPH + 3-Hydroxy-L-1-pyrroline-5-carboxylate in the cytosol. trans-4-Hydroxy-L-proline:NADP+ 5-oxidoreductase (EC 1.5.1.2), encoded by CP102279_1_512.
- L-Glutamate5-semialdehyde => H2O + H+ + 1-Pyrroline-5-carboxylate in the cytosol. L-glutamate 5-semialdehyde dehydratase (spontaneous), no gene assigned.
- 2 H+ + NADH + 1-Pyrroline-5-carboxylate => NAD + L-Proline in the cytosol. L-Proline:NAD+ 5-oxidoreductase (EC 1.5.1.2), encoded by CP102279_1_512.
- L-Proline + Ubiquinone-8 => H+ + 1-Pyrroline-5-carboxylate + Ubiquinol-8 in the cytosol. proline oxidase (EC 1.5.1.2), encoded by CP102279_1_512.
- 2 H+ + NADPH + 1-Pyrroline-5-carboxylate => NADP + L-Proline in the cytosol. L-Proline:NADP+ 5-oxidoreductase (EC 1.5.1.2), encoded by CP102279_1_512.